One subsystem of P3_A9 (Mvgnu/glyclact), a genome-scale metabolic model of an organism or community that the file does not name: 11 reactions and 1 gene.
The model file names no subsystems; reactions are grouped by the subsystem or pathway that their identifiers have in BiGG, VMH, KEGG or MetaCyc, so a group may be only a fragment of its pathway.

- 4-Hydroxyphenylacetate + FADH2 + O2 => 3-4-Dihydroxyphenylacetate + FAD + H2O in the cytosol. 4 hydroxyphenylacetate 3 monooxygenase FADH2 (EC 1.14.14.9), encoded by IEIDKBMP_00669. MetaNetX MNXR95018.
- 3-4-Dihydroxyphenylacetate + O2 => 2-Hydroxy-5-carboxymethylmuconate-Semialdehyde + H+ in the cytosol. 3 4 dihydroxyphenylacetate 2 3 dioxygenase (EC 1.13.11.15), no gene assigned. Rhea 15633, 15634; KEGG R03303; MetaNetX MNXR94835.
- 2-Hydroxy-5-carboxymethylmuconate-Semialdehyde + H2O + NAD+ => 5-Carboxymethyl-2-hydroxymuconate + 2 H+ + NADH in the cytosol. 4 carboxy 2 hydroxymuconate 6 semialdehyde dehydrogenase (EC 1.1.1.312, 1.2.1.60), no gene assigned. Rhea 15681, 15682; KEGG R04418; MetaNetX MNXR94997.
- 5-Carboxymethyl-2-hydroxymuconate => 5-Carboxy-2-oxohept-3-enedioate in the cytosol. 5 carboxymethyl 2 hydroxymuconate delta isomerase (EC 5.3.3.10), no gene assigned. KEGG R04379; MetaNetX MNXR142618.
- 5-Carboxy-2-oxohept-3-enedioate + H+ => 2-Hydroxyhepta-2-4-dienedioate + CO2 in the cytosol. 5 carboxy 2 oxohept 3 enedioate decarboxylation, no gene assigned. MetaNetX MNXR142617.
- 2-Hydroxyhepta-2-4-dienedioate + H2O => 4-Hydroxy-2-ketopimelate in the cytosol. 2hh24dd hydratase, no gene assigned. MetaNetX MNXR94799.
- 4-Hydroxy-2-ketopimelate => Pyruvate + Succinic semialdehyde in the cytosol. 4h2kpi Lyase (EC 4.1.2.52), no gene assigned. Rhea 25788, 25789; KEGG R01645; MetaNetX MNXR95000.
- 4 Hydroxyphenylacetic acid C8H8O3 + FADH2 + O2 => 3-4-Dihydroxyphenylacetate + FAD + H2O in the cytosol. 4 hydroxyphenylacetate 3 monooxygenase FADH2 (EC 1.14.14.9), encoded by IEIDKBMP_00669. Rhea 30595, 30596; MetaNetX MNXR137946.
- 3-4-Dihydroxyphenylacetate + O2 => 2-Hydroxy-5-carboxymethylmuconate-Semialdehyde + H+ in the cytosol. 3 4 dihydroxyphenylacetate 2 3 dioxygenase (EC 1.13.11.15), no gene assigned. Rhea 15633, 15634; KEGG R03303; MetaNetX MNXR94835.
- 4 Hydroxyphenylacetic acid C8H8O3 + H+ + NADH + O2 => 3-4-Dihydroxyphenylacetate + H2O + NAD+ in the cytosol. 4 hydroxyphenylacetate 3 monooxygenase nadh (EC 1.14.14.9), encoded by IEIDKBMP_00669. Rhea 16681, 16682; KEGG R02698; MetaNetX MNXR137947.
- 4-Hydroxyphenylacetate + H+ + NADH + O2 => 3-4-Dihydroxyphenylacetate + H2O + NAD+ in the cytosol. 4 hydroxyphenylacetate 3 monooxygenase nadh (EC 1.14.14.9), encoded by IEIDKBMP_00669. MetaNetX MNXR95019.

Subsystem: 4 hydroxyphenylacetate catabolism